iJN746 (SophiaSantos/DesignOptimizationMicrobialCommunities): Homogentisate Pathway
Organism: Pseudomonas putida KT2440
7 reactions and 8 genes.

1. fumarylacetoacetase (FUMAC), EC 3.7.1.2
   4-Fumarylacetoacetate + H2O => Fumarate + H+ + Acetoacetate  (cytoplasm)
   Genes: PP_4620

2. 4-Hydroxyphenylpyruvate:oxygen oxidoreductase (34HPPOR), EC 1.13.11.27
   3-(4-Hydroxyphenyl)pyruvate + O2 => Homogentisate + CO2  (cytoplasm)
   Genes: PP_3433

3. Homogentisate:oxygen 1,2-oxidoreductase (decyclizing) (HGNTOR), EC 1.13.11.5
   Homogentisate + O2 => 4-Maleylacetoacetate + H+  (cytoplasm)
   Genes: PP_4621

4. maleylacetoacetate isomerase (MACACI), EC 5.2.1.2
   4-Maleylacetoacetate => 4-Fumarylacetoacetate  (cytoplasm)
   Genes: PP_4619

5. 6,7-dihydropteridine reductase (DHPR), EC 1.5.1.34
   6,7-Dihydrobiopterin + H+ + Nicotinamide adenine dinucleotide - reduced => Nicotinamide adenine dinucleotide + Tetrahydrobiopterin  (cytoplasm)
   Genes: PP_2432

6. L-Phenylalanine,tetrahydrobiopterin:oxygen oxidoreductase (4-hydroxylating) (PHETHPTOX), EC 1.14.16.1, 1.14.16.4
   O2 + Tetrahydrobiopterin + L-Phenylalanine => 6,7-Dihydrobiopterin + H2O + L-Tyrosine  (cytoplasm)
   Genes: PP_4490

7. tyrosine transaminase (TYRTA), EC 2.6.1.1, 2.6.1.5, 2.6.1.57
   L-Tyrosine + 2-Oxoglutarate <=> L-Glutamate + 3-(4-Hydroxyphenyl)pyruvate  (cytoplasm)
   Genes: PP_1972 or PP_3590